Cardiolipin Biosynthesis CL(i-15:0/18:0/i-19:0/a-21:0) (SMP0698684)

Organism: Rattus norvegicus
Category: Metabolite Pathway / Metabolic
Propagated by homology from SMP0240457

Description:
Cardiolipin (CL) is an important component of the inner mitochondrial membrane where it constitutes about 20% of the total lipid composition. It is essential for the optimal function of numerous enzymes that are involved in mitochondrial energy metabolism (Wikipedia). Cardiolipin biosynthesis occurs mainly in the mitochondria, but there also exists an alternative synthesis route for CDP-diacylglycerol that takes place in the endoplasmic reticulum. This second route may supplement this pathway. All membrane-localized enzymes are coloured dark green in the image. First, dihydroxyacetone phosphate (or glycerone phosphate) from glycolysis is used by the cytosolic enzyme glycerol-3-phosphate dehydrogenase [NAD(+)] to synthesize sn-glycerol 3-phosphate. Second, the mitochondrial outer membrane enzyme glycerol-3-phosphate acyltransferase esterifies an acyl-group to the sn-1 position of sn-glycerol 3-phosphate to form 1-acyl-sn-glycerol 3-phosphate (lysophosphatidic acid or LPA). Third, the enzyme 1-acyl-sn-glycerol-3-phosphate acyltransferase converts LPA into phosphatidic acid (PA or 1,2-diacyl-sn-glycerol 3-phosphate) by esterifying an acyl-group to the sn-2 position of the glycerol backbone. PA is then transferred to the inner mitochondrial membrane to continue cardiolipin synthesis. Fourth, magnesium-dependent phosphatidate cytidylyltransferase catalyzes the conversion of PA into CDP-diacylglycerol. Fifth, CDP-diacylglycerol--glycerol-3-phosphate 3-phosphatidyltransferase synthesizes phosphatidylglycerophosphate (PGP). Sixth, phosphatidylglycerophosphatase and protein-tyrosine phosphatase dephosphorylates PGP to form phosphatidylglycerol (PG). Last, cardiolipin synthase catalyzes the synthesis of cardiolipin by transferring a phosphatidyl group from a second CDP-diacylglycerol to PG. It requires a divalent metal cation cofactor.

References:
PMID 15057822, PMID 22673903, PMID 15489334, PMID 15632090